Organism: Homo sapiens
Category: Metabolic

Description:
A triglyceride (TG, triacylglycerol, TAG, or triacylglyceride) is an ester derived from glycerol and three fatty acids. Triglycerides are the main constituents of body fat in humans and other animals, as well as vegetable fat. They are also present in the blood to enable the bidirectional transference of adipose fat and blood glucose from the liver, and are a major component of human skin oils. (Wikipedia) De novo biosynthesis of triglycerides is also known as the phosphatidic acid pathway, and it is mainly associated with the liver and adipose tissue. All membrane-localized enzymes are coloured dark green in the image. First, dihydroxyacetone phosphate (or glycerone phosphate) from glycolysis is used by the cytosolic enzyme glycerol-3-phosphate dehydrogenase [NAD(+)] to synthesize sn-glycerol 3-phosphate. Second, the mitochondrial outer membrane enzyme glycerol-3-phosphate acyltransferase esterifies an acyl-group to the sn-1 position of sn-glycerol 3-phosphate to form 1-acyl-sn-glycerol 3-phosphate (lysophosphatidic acid or LPA). The next three steps are localized to the endoplasmic reticulum membrane. The enzyme 1-acyl-sn-glycerol-3-phosphate acyltransferase converts LPA into phosphatidic acid (1,2-diacyl-sn-glycerol 3-phosphate) by esterifying an acyl-group to the sn-2 position of the glycerol backbone. Next, magnesium-dependent phosphatidate phosphatase catalyzes the conversion of phosphatidic acid into diacylglycerol. Last, the enzyme diacylglycerol O-acyltransferase synthesizes triacylglycerol from diacylglycerol and a fatty acyl-CoA.

Proteins:
Glycerol-3-phosphate acyltransferase 1, mitochondrial (GPAM, Q9HCL2); Glycerol-3-phosphate dehydrogenase [NAD(+)], cytoplasmic (GPD1, P21695); 1-acyl-sn-glycerol-3-phosphate acyltransferase alpha (AGPAT1, Q99943); Diacylglycerol O-acyltransferase 1 (DGAT1, O75907); Phosphatidate phosphatase LPIN1 (LPIN1, Q14693)

Metabolites:
Coenzyme A; DG(18:0/22:6(4Z,7Z,10Z,13Z,16Z,19Z)/0:0); Dihydroxyacetone phosphate; Docosahexaenoyl-CoA; Eicosapentaenoyl-CoA; Glycerol 3-phosphate; Hydrogen Ion; LPA(18:0/0:0); NAD; NADH; PA(18:0/22:6(4Z,7Z,10Z,13Z,16Z,19Z)); Phosphate; Stearoyl-CoA; TG(18:0/22:6(4Z,7Z,10Z,13Z,16Z,19Z)/20:5(5Z,8Z,11Z,14Z,17Z)); Water

Reactions:
1. NADH + Dihydroxyacetone phosphate + Hydrogen Ion => NAD + Glycerol 3-phosphate; catalysed by Glycerol-3-phosphate dehydrogenase [NAD(+)], cytoplasmic (GPD1)
2. Stearoyl-CoA + Glycerol 3-phosphate => Coenzyme A + LPA(18:0/0:0); catalysed by Glycerol-3-phosphate acyltransferase 1, mitochondrial (GPAM)
3. Docosahexaenoyl-CoA + LPA(18:0/0:0) => Coenzyme A + PA(18:0/22:6(4Z,7Z,10Z,13Z,16Z,19Z)); catalysed by 1-acyl-sn-glycerol-3-phosphate acyltransferase alpha (AGPAT1)
4. Water + PA(18:0/22:6(4Z,7Z,10Z,13Z,16Z,19Z)) => DG(18:0/22:6(4Z,7Z,10Z,13Z,16Z,19Z)/0:0) + Phosphate; catalysed by Phosphatidate phosphatase LPIN1 (LPIN1)
5. Eicosapentaenoyl-CoA + DG(18:0/22:6(4Z,7Z,10Z,13Z,16Z,19Z)/0:0) => Coenzyme A + TG(18:0/22:6(4Z,7Z,10Z,13Z,16Z,19Z)/20:5(5Z,8Z,11Z,14Z,17Z)); catalysed by Diacylglycerol O-acyltransferase 1 (DGAT1)

Linked pathways:
Glycolysis via Dihydroxyacetone phosphate

References:
PMID 18238778, PMID 21873652, PMID 16214399, PMID 8944226, PMID 24549054, PMID 7772607, PMID 14702039, PMID 17974005

Pathway: De Novo Triacylglycerol Biosynthesis TG(18:0/22:6(4Z,7Z,10Z,13Z,16Z,19Z)/20:5(5Z,8Z,11Z,14Z,17Z)) (SMP0018860, PW019735)